Chlamydophila pneumoniae AR39 SEED model (ModelSEED/ProjectNotebooks): Reactions with no subsystem (part 3 of 3)
Organism: Chlamydia pneumoniae AR39
444 reactions and 194 genes.

- UTP + N-Acetyl-D-glucosamine1-phosphate ⇌ PPi + UDP-N-acetylglucosamine in the cytosol. UTP:N-acetyl-alpha-D-glucosamine-1-phosphate uridylyltransferase (EC 2.7.7.23), encoded by peg.1081 or peg.977.
- UDP-N-acetylglucosamine + Phosphoenolpyruvate ⇌ Phosphate + H+ + UDP-N-acetylglucosamine enolpyruvate in the cytosol. Phosphoenolpyruvate:UDP-N-acetyl-D-glucosamine (EC 2.5.1.7), encoded by peg.173.
- NADPH + H+ + UDP-N-acetylglucosamine enolpyruvate → NADP + UDP-MurNAc in the cytosol. UDP-N-acetylmuramate:NADP+ oxidoreductase (EC 1.1.1.158), encoded by peg.834.
- H2O [cytosol] + ATP [cytosol] + L-alanylglycine [extracellular] → ADP [cytosol] + Phosphate [cytosol] + H+ [cytosol] + L-alanylglycine [cytosol]. Dipeptide transport via ABC system (ala-gly) (EC 3.6.3.23, 3.A.1.5.-), encoded by (peg.144 and peg.145 and peg.146) or (peg.544 and peg.545 and peg.546 and peg.547 and peg.549 and peg.550 and peg.551 and peg.552) or (peg.62 and peg.63).
- H2O [cytosol] + ATP [cytosol] + Cys-Gly [extracellular] → ADP [cytosol] + Phosphate [cytosol] + H+ [cytosol] + Cys-Gly [cytosol]. Dipeptide transport via ABC system (cgly) (EC 3.6.3.23, 3.A.1.5.-), encoded by (peg.144 and peg.145 and peg.146) or (peg.544 and peg.545 and peg.546 and peg.547 and peg.549 and peg.550 and peg.551 and peg.552) or (peg.62 and peg.63).
- H2O [cytosol] + ATP [cytosol] + Gly-Phe [extracellular] → ADP [cytosol] + Phosphate [cytosol] + Gly-Phe [cytosol]. Gly-Phe ABC transporters (EC 3.A.1.5.-), encoded by (peg.144 and peg.145 and peg.146) or (peg.544 and peg.545 and peg.546 and peg.547 and peg.549 and peg.550 and peg.551 and peg.552) or (peg.62 and peg.63).
- 0.5 O2 [cytosol] + 2.5 H+ [cytosol] + Ubiquinol-8 [cytosol] → H2O [cytosol] + 2.5 H+ [extracellular] + Ubiquinone-8 [cytosol]. cytochrome oxidase bo3 (ubiquinol-8: 2.5 protons), encoded by peg.1043 or (peg.648 and peg.649).
- H2O2 + trdrd → 2 H2O + trdox in the cytosol. hydrogen peroxide reductase (thioredoxin) (EC 1.11.1.-), encoded by peg.87.
- Glycerol-3-phosphate + Octadecenoyl-ACP → ACP + 1-octadec-11-enoyl-sn-glycerol 3-phosphate in the cytosol. glycerol-3-phosphate acyltransferase (C18:1) (EC 2.3.1.15), encoded by peg.864.
- Octadecenoyl-ACP + 1-octadec-11-enoyl-sn-glycerol 3-phosphate → ACP + 1,2-dioctadec-11-enoyl-sn-glycerol 3-phosphate in the cytosol. 1-octadec-7-enoyl-sn-glycerol 3-phosphate O-acyltransferase (n-C18:1) (EC 2.3.1.51), encoded by peg.175.
- CTP + 1,2-dioctadec-11-enoyl-sn-glycerol 3-phosphate ⇌ PPi + CDP-1,2-dioctadec-11-enoylglycerol in the cytosol. CDP-diacylglycerol synthetase (n-C18:1) (EC 2.7.7.41), encoded by peg.177.
- Glycerol-3-phosphate + CDP-1,2-dioctadec-11-enoylglycerol ⇌ CMP + Phosphatidylglycerophosphate dioctadec-11-enoyl in the cytosol. Phosphatidylglycerol synthase (n-C18:1) (EC 2.7.8.5), encoded by peg.878.
- L-Serine + CDP-1,2-dioctadec-11-enoylglycerol → CMP + H+ + phosphatidylserine dioctadec-11-enoyl in the cytosol. Phosphatidylserine syntase (n-C18:1) (EC 2.7.8.8), encoded by peg.839.
- Isopentenyldiphosphate + Farnesyldiphosphate → PPi + Geranylgeranyl diphosphate in the cytosol. trans,trans-Farnesyl-diphosphate:isopentenyl-diphosphate (EC 2.5.1.29), encoded by peg.1082.
- Isopentenyldiphosphate + Geranylgeranyl diphosphate → PPi + pendp in the cytosol. GGTT (EC 2.5.1.81), encoded by peg.1082.
- Isopentenyldiphosphate + pendp → PPi + all-trans-Hexaprenyl diphosphate in the cytosol. PPTT (EC 2.5.1.33), encoded by peg.1082.
- Isopentenyldiphosphate + all-trans-Hexaprenyl diphosphate → PPi + all-trans-Heptaprenyl diphosphate in the cytosol. trans-hexaprenyltranstransferase (EC 2.5.1.30), encoded by peg.1082.
- Isopentenyldiphosphate + all-trans-Heptaprenyl diphosphate → PPi + Farnesylfarnesylgeraniol in the cytosol. rxn12008 (EC 2.5.1.-), encoded by peg.1082.
- H+ + 1-4-Dihydroxy-2-naphthoate + Farnesylfarnesylgeraniol → CO2 + PPi + 2-Demethylmenaquinol 8 in the cytosol. 1,4-dihydroxy-2-naphthoate octaprenyltransferase (EC 2.5.1.74), encoded by INITIAL GAP FILLING.
- H2O [cytosol] + ATP [cytosol] + ala-L-Thr-L [extracellular] → ADP [cytosol] + Phosphate [cytosol] + H+ [cytosol] + ala-L-Thr-L [cytosol]. Dipeptide transport via ABC system (ala-thr) (EC 3.A.1.5.-), encoded by (peg.144 and peg.145 and peg.146) or (peg.544 and peg.545 and peg.546 and peg.547 and peg.549 and peg.550 and peg.551 and peg.552) or (peg.62 and peg.63).
- AMP + H+ + Triphosphate ⇌ ADP + PPi in the cytosol. adenylate kinase (Inorganic triphosphate) (EC 2.7.4.3), encoded by peg.504.
- ADP + trdrd → H2O + dADP + trdox in the cytosol. Ribonucleotide reductase: ADP (EC 1.17.4.1), encoded by peg.837 and peg.838.
- dATP + GMP ⇌ GDP + dADP in the cytosol. guanylate kinase (GMP:dATP) (EC 2.7.4.8), encoded by peg.629.
- ATP + dADP ⇌ ADP + dATP in the cytosol. ATP:nucleoside-diphosphate phosphatransferase (EC 2.7.4.6), encoded by peg.125.
- H+ + hexadecanoyl-acp + Malonyl-acyl-carrierprotein- → CO2 + ACP + 3-Oxooctodecanoyl-ACP in the cytosol. 3-Oxooctodecanoyl-ACP:malonyl-[acyl-carrier-protein] C-acyltransferase (decarboxylating) (EC 2.3.1.0), encoded by peg.450 and peg.911.
- NADPH + H+ + 3-Oxooctodecanoyl-ACP ⇌ NADP + 3-Hydroxyoctodecanoyl-ACP in the cytosol. 3-Hydroxyoctodecanoyl-ACP:NADP+ oxidoreductase (EC 1.1.1.0), encoded by peg.452.
- 3-Hydroxyoctodecanoyl-ACP ⇌ H2O + trans-Octodec-2-enoyl-ACP in the cytosol. trans-Octodec-2-enoyl-ACP hydro-lyase (EC 4.2.1.0), encoded by peg.94.
- NADH + H+ + trans-Octodec-2-enoyl-ACP → NAD + Octodecanoyl-ACP in the cytosol. trans-Octodec-2-enoyl-ACP:NAD+ oxidoreductase (A-specific) (EC 1.3.1.0), encoded by peg.341.
- H2O [cytosol] + ATP [cytosol] + D-Methionine [extracellular] → ADP [cytosol] + Phosphate [cytosol] + H+ [cytosol] + D-Methionine [cytosol]. D-Methionine-ABC transport (EC 7.4.2.j), encoded by peg.469 and peg.470 and peg.471.
- H2O + dUMP → Phosphate + H+ + Deoxyuridine in the cytosol. 5'-nucleotidase (dUMP) (EC 3.1.3.5), encoded by peg.488.
- H2O [cytosol] + ATP [cytosol] + Gly-Met [extracellular] → ADP [cytosol] + Phosphate [cytosol] + H+ [cytosol] + Gly-Met [cytosol]. Dipeptide transport via ABC system (gly-met) (EC 3.6.3.23, 3.A.1.5.-), encoded by (peg.144 and peg.145 and peg.146) or (peg.544 and peg.545 and peg.546 and peg.547 and peg.549 and peg.550 and peg.551 and peg.552) or (peg.62 and peg.63).
- H2O [cytosol] + ATP [cytosol] + ala-L-glu-L [extracellular] → ADP [cytosol] + Phosphate [cytosol] + H+ [cytosol] + ala-L-glu-L [cytosol]. Dipeptide transport via ABC system (ala-glu) (EC 3.A.1.5.-), encoded by (peg.144 and peg.145 and peg.146) or (peg.544 and peg.545 and peg.546 and peg.547 and peg.549 and peg.550 and peg.551 and peg.552) or (peg.62 and peg.63).
- H2O [cytosol] + ATP [cytosol] + Gly-Gln [extracellular] → ADP [cytosol] + Phosphate [cytosol] + H+ [cytosol] + Gly-Gln [cytosol]. Dipeptide transport via ABC system (gly-gln) (EC 3.6.3.23, 3.A.1.5.-), encoded by (peg.144 and peg.145 and peg.146) or (peg.544 and peg.545 and peg.546 and peg.547 and peg.549 and peg.550 and peg.551 and peg.552) or (peg.62 and peg.63).
- H2O [cytosol] + ATP [cytosol] + gly-pro-L [extracellular] → ADP [cytosol] + Phosphate [cytosol] + H+ [cytosol] + gly-pro-L [cytosol]. Dipeptide transport via ABC system (gly-pro-L) (EC 3.A.1.5.-), encoded by (peg.144 and peg.145 and peg.146) or (peg.544 and peg.545 and peg.546 and peg.547 and peg.549 and peg.550 and peg.551 and peg.552) or (peg.62 and peg.63).
- H2O + gly-pro-L → Glycine + H+ + L-Proline in the cytosol. aminopeptidase (EC 3.4.11.2), encoded by peg.1018 or peg.362 or peg.813.
- H2O [cytosol] + ATP [cytosol] + L-Methionine [extracellular] → ADP [cytosol] + Phosphate [cytosol] + L-Methionine [cytosol] + H+ [cytosol]. L-Methionine ABC transport (EC 3.6.3.22), encoded by peg.469 and peg.470 and peg.471.
- ITP + Cytidine ⇌ CMP + IDP in the cytosol. ITP:cytidine 5'-phosphotransferase (EC 2.7.1.48), encoded by peg.176.
- H+ [extracellular] + L-Isoleucine [extracellular] ⇌ H+ [cytosol] + L-Isoleucine [cytosol]. Branched chain amino acid:H+ symporter (Isoleucine), encoded by peg.996.
- 0.5 O2 [cytosol] + 2 H+ [cytosol] + Menaquinol 8 [cytosol] → H2O [cytosol] + 2 H+ [extracellular] + Menaquinone 8 [cytosol]. cytochrome oxidase bd (menaquinol-8: 2 protons), encoded by peg.1043 or (peg.648 and peg.649).
- CDP + trdrd → H2O + dCDP + trdox in the cytosol. 2'-Deoxycytidine diphosphate:oxidized-thioredoxin 2'-oxidoreductase (EC 1.17.4.1), encoded by peg.837 and peg.838.
- H2O [cytosol] + ATP [cytosol] + Gly-Tyr [extracellular] → ADP [cytosol] + Phosphate [cytosol] + Gly-Tyr [cytosol]. Gly-Try ABC transporters (EC 3.A.1.5.-), encoded by (peg.144 and peg.145 and peg.146) or (peg.544 and peg.545 and peg.546 and peg.547 and peg.549 and peg.550 and peg.551 and peg.552) or (peg.62 and peg.63).
- 2 H+ [cytosol] + H2 [cytosol] + Ubiquinone-8 [cytosol] → 2 H+ [extracellular] + Ubiquinol-8 [cytosol]. hydrogenase (ubiquinone-8: 2 protons) (EC 1.18.99.1), encoded by peg.649.
- Glycerol-3-phosphate + Palmitoyl-ACP → ACP + 1-hexadecanoyl-sn-glycerol 3-phosphate in the cytosol. glycerol-3-phosphate acyltransferase (C16:0) (EC 2.3.1.15), encoded by peg.864.
- 0.7706 ATP + 0.9496 GTP + 0.5853 CTP + 0.6331 UTP ⇌ 2.9386 PPi + mRNA in the cytosol. mRNA synthesis, encoded by peg.1075 and peg.1091 and peg.118 and peg.310 and peg.430 and peg.632 and peg.668 and peg.669 and peg.695 and peg.86 and peg.988.
- H2O [cytosol] + ATP [cytosol] + gly-asn-L [extracellular] → ADP [cytosol] + Phosphate [cytosol] + H+ [cytosol] + gly-asn-L [cytosol]. Dipeptide transport via ABC system (gly-asn) (EC 3.A.1.5.-), encoded by (peg.144 and peg.145 and peg.146) or (peg.544 and peg.545 and peg.546 and peg.547 and peg.549 and peg.550 and peg.551 and peg.552) or (peg.62 and peg.63).
- H2O + PPi → 2 Phosphate + 2 H+ in the cytosol. Pyrophosphate phosphohydrolase (EC 3.6.1.1), encoded by peg.909.
- Phosphate [cytosol] + H+ [cytosol] → Phosphate [extracellular] + H+ [extracellular]. PIt6 (EC 2.A.20.-.-), encoded by peg.65.
- H2O [cytosol] + ATP [cytosol] + Cd2+ [cytosol] → ADP [cytosol] + Phosphate [cytosol] + H+ [cytosol] + Cd2+ [extracellular]. cadmium transport out via ABC system (EC 3.6.3.3, 3.6.3.46, 3.A.3.-.-), encoded by peg.965.
- Chorismate → Prephenate in the cytosol. Chorismate pyruvatemutase (EC 5.4.99.5), encoded by peg.256.
- H2O [cytosol] + ATP [cytosol] + Ala-His [extracellular] → ADP [cytosol] + Phosphate [cytosol] + H+ [cytosol] + Ala-His [cytosol]. Dipeptide transport via ABC system (ala-his) (EC 3.6.3.23, 3.A.1.5.-), encoded by (peg.144 and peg.145 and peg.146) or (peg.544 and peg.545 and peg.546 and peg.547 and peg.549 and peg.550 and peg.551 and peg.552) or (peg.62 and peg.63).
- 2-Oxoglutarate [extracellular] + H+ [extracellular] ⇌ 2-Oxoglutarate [cytosol] + H+ [cytosol]. 2-oxoglutarate transport in via proton symport (EC 2.A.1.6.-), encoded by peg.541.
- 2-Oxoglutarate + H+ + Isochorismate → CO2 + 2-Succinyl-5-enolpyruvyl-6-hydroxy-3-cyclohexene-1-carboxylate in the cytosol. 2-succinyl-5-enolpyruvyl-6-hydroxy-3-cyclohexene-1-carboxylate (EC 2.2.1.9), encoded by GAP FILLING.
- 2-Succinyl-5-enolpyruvyl-6-hydroxy-3-cyclohexene-1-carboxylate → Pyruvate + SHCHC in the cytosol. 2-succinyl-6-hydroxy-2,4-cyclohexadiene-1-carboxylate synthase (EC 4.2.99.20), encoded by GAP FILLING.
- SHCHC → H2O + Succinylbenzoate in the cytosol. O-succinylbenzoate-CoA synthase (EC 4.2.1.-), encoded by GAP FILLING.
- ATP + CoA + H+ + Succinylbenzoate → PPi + AMP + Succinylbenzoyl-CoA in the cytosol. O-Succinylbenzoate:CoA ligase (AMP-forming) (EC 6.2.1.26), encoded by GAP FILLING.
- Succinylbenzoyl-CoA → CoA + 1-4-Dihydroxy-2-naphthoate in the cytosol. O-Succinylbenzoyl-CoA 1,4-dihydroxy-2-naphthoate-lyase (EC 4.1.3.36), encoded by GAP FILLING.
- L-Arginine [extracellular] + Ornithine [cytosol] ⇌ L-Arginine [cytosol] + Ornithine [extracellular]. arginine/ornithine antiporter, encoded by peg.792.
- H2O [cytosol] + ATP [cytosol] + gly-glu-L [extracellular] → ADP [cytosol] + Phosphate [cytosol] + H+ [cytosol] + gly-glu-L [cytosol]. Dipeptide transport via ABC system (gly-glu), encoded by (peg.144 and peg.145 and peg.146) or (peg.544 and peg.545 and peg.546 and peg.547 and peg.549 and peg.550 and peg.551 and peg.552) or (peg.62 and peg.63).
- H2O [cytosol] + ATP [cytosol] + Ala-Gln [extracellular] → ADP [cytosol] + Phosphate [cytosol] + H+ [cytosol] + Ala-Gln [cytosol]. Dipeptide transport via ABC system (ala-gln) (EC 3.6.3.23, 3.A.1.5.-), encoded by (peg.144 and peg.145 and peg.146) or (peg.544 and peg.545 and peg.546 and peg.547 and peg.549 and peg.550 and peg.551 and peg.552) or (peg.62 and peg.63).
- H+ [extracellular] + L-Valine [extracellular] ⇌ H+ [cytosol] + L-Valine [cytosol]. L-valine transport in via proton symport, encoded by peg.996.
- H2O [cytosol] + ATP [cytosol] + Gly-Leu [extracellular] → ADP [cytosol] + Phosphate [cytosol] + Gly-Leu [cytosol]. Gly-Leu ABC transporters (EC 3.A.1.5.-), encoded by (peg.144 and peg.145 and peg.146) or (peg.544 and peg.545 and peg.546 and peg.547 and peg.549 and peg.550 and peg.551 and peg.552) or (peg.62 and peg.63).
- H2O + ATP → ADP + Phosphate + H+ in the cytosol. ATP phosphohydrolase (protein-secreting) (EC 3.6.1.3), spontaneous (no gene).
- H+ + 2-isopropyl-3-oxosuccinate → CO2 + 4MOP in the cytosol. 2-Oxo-4-methyl-3-carboxypentanoate decarboxylation, spontaneous (no gene).
- H2O + 5-Hydroxyisourate → CO2 + (R)-Allantoin in the cytosol. rxn04132, spontaneous (no gene).
- H2O + 5-Hydroxyisourate → CO2 + (S)(+)-Allantoin_C4H6N4O3 in the cytosol. rxn04133, spontaneous (no gene).
- H2O [cytosol] → H2O [extracellular]. H2Ot5, spontaneous (no gene).
- CO2 [extracellular] ⇌ CO2 [cytosol]. CO2 transport via diffusion, spontaneous (no gene).
- O2 [extracellular] ⇌ O2 [cytosol]. O2 transport via diffusion, spontaneous (no gene).
- H+ + 2-Amino-3-oxo-4-phosphonooxybutyrate → CO2 + 3-Amino-2-oxopropyl phosphate in the cytosol. rxn05116, spontaneous (no gene).
- L-2-Amino-6-oxopimelate → H2O + H+ + tetrahydrodipicolinate in the cytosol. rxn03012 (EC 3.5.99.-), spontaneous (no gene).
- 2 H+ + Carbamate ⇌ CO2 + NH3 in the cytosol. carbamate hydro-lyase (EC 4.2.1.104), spontaneous (no gene).
- 2 H+ + Nitrate → H2O + Nitrite in the cytosol. rxn00574, spontaneous (no gene).
- H+ + L-2-Amino-acetoacetate → CO2 + Aminoacetone in the cytosol. L-2-amino-3-oxobutanoate decarboxylation (spontaneous), spontaneous (no gene).
- H+ + 5-Hydroxy-2-oxo-4-ureido-2,5-dihydro-1H-imidazole-5-carboxylate → CO2 + (R)-Allantoin in the cytosol. rxn04457, spontaneous (no gene).
- H+ + 5-Hydroxy-2-oxo-4-ureido-2,5-dihydro-1H-imidazole-5-carboxylate → CO2 + (S)(+)-Allantoin_C4H6N4O3 in the cytosol. rxn04456 (EC 4.1.1.-), spontaneous (no gene).
- 2-Aminoadipate 6-semialdehyde → H2O + H+ + delta1-Piperideine-6-L-carboxylate in the cytosol. 2-Aminoadipate 6-semialdehyde (EC 1.4.1.18), spontaneous (no gene).
- 2-Oxo-6-aminocaproate → H2O + H+ + delta1-Piperideine-2-carboxylate in the cytosol. 6-Amino-2-oxohexanoate cyclation, spontaneous (no gene).
- Urea [extracellular] ⇌ Urea [cytosol]. Urea transport via facilitate diffusion, spontaneous (no gene).
- Cl- [extracellular] ⇌ Cl- [cytosol]. chlorideion transport out via diffusion, encoded by UNIVERSAL.
- H2O [cytosol] + ATP [cytosol] + Mg [extracellular] → ADP [cytosol] + Phosphate [cytosol] + H+ [cytosol] + Mg [cytosol]. magnesium transport via ABC system (EC 3.6.3.2, 7.2.2.m), encoded by UNIVERSAL.
- H2O [cytosol] + ATP [cytosol] + fe3 [extracellular] → ADP [cytosol] + Phosphate [cytosol] + H+ [cytosol] + fe3 [cytosol]. Fe3+-ABC transport (EC 3.6.3.30, 7.2.2.e), encoded by UNIVERSAL.
- H2O [cytosol] + ATP [cytosol] + Fe2+ [extracellular] → ADP [cytosol] + Phosphate [cytosol] + H+ [cytosol] + Fe2+ [cytosol]. iron (II) transport via ABC system, encoded by UNIVERSAL.
- H2O + UDP-2,3-bis(3-hydroxytetradecanoyl)glucosamine → UMP + Lipid X in the cytosol. UDP-2,3-bis(3-hydroxytetradecanoyl)glucosamine diphosphatase (EC 3.6.1.-), encoded by INITIAL GAP FILLING.
- Sedoheptulose7-phosphate ⇌ D-Glycero-D-manno-heptose7-phosphate in the cytosol. sedoheptulose 7-phosphate isomerase (EC 5.-.-.-), encoded by INITIAL GAP FILLING.
- ATP + D-Glycero-D-manno-heptose7-phosphate ⇌ ADP + D-Glycero-D-manno-heptose1-7-bisphosphate in the cytosol. D-glycero-D-manno-heptose 7-phosphate kinase (EC 2.7.-.-), encoded by INITIAL GAP FILLING.
- H2O + D-Glycero-D-manno-heptose1-7-bisphosphate → Phosphate + H+ + D-Glycero-D-manno-heptose1-phosphate in the cytosol. D-glycero-D-manno-heptose 1,7-bisphosphate phosphatase (EC 3.1.-.-), encoded by INITIAL GAP FILLING.
- ATP + D-Glycero-D-manno-heptose1-phosphate ⇌ PPi + ADP-D-glycero-D-manno-heptose in the cytosol. D-glycero-D-manno-hepose 1-phosphate adenyltransferase (EC 2.7.-.-), encoded by INITIAL GAP FILLING.
- ADP-D-glycero-D-manno-heptose ⇌ ADP-L-glycero-D-manno-heptose in the cytosol. ADP-D-glycero-D-manno-heptose 6-epimerase (EC 5.1.3.20), encoded by INITIAL GAP FILLING.
- kdo2-lipid a + ADP-L-glycero-D-manno-heptose ⇌ ADP + heptosyl-kdo2-lipidA in the cytosol. heptosyltransferase I (LPS core synthesis) (EC 2.4.1.-), encoded by INITIAL GAP FILLING.
- ADP-L-glycero-D-manno-heptose + heptosyl-kdo2-lipidA ⇌ ADP + heptosyl-heptosyl-kdo2-lipidA in the cytosol. heptosyltransferase II (LPS core synthesis) (EC 2.4.1.-), encoded by INITIAL GAP FILLING.
- ATP + heptosyl-heptosyl-kdo2-lipidA ⇌ ADP + phospho-heptosyl-heptosyl-kdo2-lipidA in the cytosol. LPS heptose kinase I (LPS core synthesis) (EC 2.7.-.-), encoded by INITIAL GAP FILLING.
- ADP-L-glycero-D-manno-heptose + phospho-heptosyl-heptosyl-kdo2-lipidA ⇌ ADP + heptosyl-phospho-heptosyl-heptosyl-kdo2-lipidA in the cytosol. heptosyltransferase III (LPS core synthesis) (EC 2.4.1.-), encoded by INITIAL GAP FILLING.
- ATP + heptosyl-phospho-heptosyl-heptosyl-kdo2-lipidA ⇌ ADP + phospho-heptosyl-phospho-heptosyl-heptosyl-kdo2-lipidA in the cytosol. LPS heptose kinase II (LPS core synthesis), encoded by INITIAL GAP FILLING.
- CMP-KDO + phospho-heptosyl-phospho-heptosyl-heptosyl-kdo2-lipidA ⇌ CMP + kdo-phospho-heptosyl-phospho-heptosyl-heptosyl-kdo2-lipidA in the cytosol. 3-deoxy-D-manno-octulosonic acid transferase III (LPS core biosynthesis), encoded by INITIAL GAP FILLING.
- dTDP-rhamnose + kdo-phospho-heptosyl-phospho-heptosyl-heptosyl-kdo2-lipidA ⇌ dTDP + inner core oligosaccharide lipid A in the cytosol. rhamnosyltransferase I (LPS core biosynthesis), encoded by INITIAL GAP FILLING.
- UDP-glucose + inner core oligosaccharide lipid A ⇌ UDP + glucosyl-inner core oligosaccharide lipid A in the cytosol. glucosyltransferase I (LPS core synthesis) (EC 2.4.1.-), encoded by INITIAL GAP FILLING.
- UDP-glucose + glucosyl-inner core oligosaccharide lipid A ⇌ UDP + galactosyl-glucosyl-inner core oligosaccharide lipid A in the cytosol. galactosyltransferase I (LPS core synthesis) (EC 2.4.1.-), encoded by INITIAL GAP FILLING.
- UDP-glucose + galactosyl-glucosyl-inner core oligosaccharide lipid A ⇌ UDP + glucosyl-galactosyl-glucosyl-inner core oligosaccharide lipid A in the cytosol. glucosyltransferase II (LPS core synthesis) (EC 2.4.1.-), encoded by INITIAL GAP FILLING.
- UDP-glucose + glucosyl-galactosyl-glucosyl-inner core oligosaccharide lipid A ⇌ UDP + glucosyl-glucosyl-galactosyl-glucosyl-inner core oligosaccharide lipid A in the cytosol. glucosyltransferase III (LPS core synthesis) (EC 2.4.1.-), encoded by INITIAL GAP FILLING.
- ADP-L-glycero-D-manno-heptose + glucosyl-glucosyl-galactosyl-glucosyl-inner core oligosaccharide lipid A ⇌ ADP + core oligosaccharide lipid A in the cytosol. heptosyltransferase IV (LPS core synthesis) (EC 2.4.1.56), encoded by INITIAL GAP FILLING.
- NADP + dTDP-rhamnose ⇌ NADPH + H+ + dTDP-4-oxo-L-rhamnose in the cytosol. dTDP-6-deoxy-L-mannose:NADP+ 4-oxidoreductase (EC 1.1.1.133), encoded by INITIAL GAP FILLING.
- dTDP-4-oxo-6-deoxy-D-glucose ⇌ dTDP-4-oxo-L-rhamnose in the cytosol. dTDP-4-dehydro-6-deoxy-D-glucose 3,5-epimerase (EC 5.1.3.13), encoded by INITIAL GAP FILLING.
- Lauroyl-KDO2-lipid IV(A) + Myristoyl-ACP → kdo2-lipid a + ACP in the cytosol. Endotoxin Synthesis (myristoyl transferase) (EC 2.3.1.-), encoded by INITIAL GAP FILLING.
- ATP + NAD ⇌ NADP + ADP in the cytosol. ATP:NAD+ 2'-phosphotransferase (EC 2.7.1.23), encoded by GAP FILLING.
- H+ + meso-2,6-Diaminopimelate → CO2 + L-Lysine in the cytosol. meso-2,6-Diaminoheptanedioate carboxy-lyase (EC 4.1.1.20), encoded by GAP FILLING.
- H2O + NADP + Glyceraldehyde3-phosphate ⇌ NADPH + 2 H+ + 3-Phosphoglycerate in the cytosol. D-glyceraldehyde 3-phosphate:NADP+ oxidoreductase (EC 1.2.1.9), encoded by GAP FILLING.
- ATP + Glycerate ⇌ ADP + 3-Phosphoglycerate in the cytosol. ATP:(R)-glycerate 3-phosphotransferase (EC 2.7.1.31), encoded by GAP FILLING.
- Chorismate → Pyruvate + 4-Hydroxybenzoate in the cytosol. chorismate pyruvate-lyase (4-hydroxybenzoate-forming) (EC 4.1.3.40), encoded by GAP FILLING.
- Chorismate ⇌ Isochorismate in the cytosol. Chorismate hydroxymutase (EC 5.4.4.2), encoded by GAP FILLING.
- H2O + N-acetyl-LL-2,6-diaminopimelate ⇌ Acetate + LL-2,6-Diaminopimelate in the cytosol. N6-Acetyl-LL-2,6-diaminoheptanedioate amidohydrolase (EC 3.5.1.47), encoded by GAP FILLING.
- ATP + CoA + Acetate + H+ ⇌ PPi + AMP + Acetyl-CoA in the cytosol. Acetate:CoA ligase (AMP-forming) (EC 6.2.1.1), encoded by GAP FILLING.
- H2O + 3-Deoxy-D-manno-octulosonate8-phosphate → Phosphate + H+ + KDO in the cytosol. 3-Deoxy-D-manno-octulosonate-8-phosphate 8-phosphohydrolase (EC 3.1.3.45), encoded by GAP FILLING.
- NADPH + O2 + H+ + 2-Octaprenylphenol → H2O + NADP + 2-Octaprenyl-6-hydroxyphenol in the cytosol. rxn03394 (EC 1.14.13.-), encoded by GAP FILLING.
- NADPH + O2 + 2-Octaprenyl-3-methyl-6-methoxy-1,4-benzoquinone → H2O + NADP + 2-Octaprenyl-3-methyl-5-hydroxy-6-methoxy-1,4-benzoquinone in the cytosol. 2-Octaprenyl-3-methyl-6-methoxy-1,4-benzoquinone ,NADPH2:oxygen (EC 1.14.13.-), encoded by GAP FILLING.
- NAD + 5-Methyltetrahydrofolate ⇌ NADH + H+ + 5-10-Methylenetetrahydrofolate in the cytosol. 5-methyltetrahydrofolate:NAD+ oxidoreductase (EC 1.5.1.20), encoded by GAP FILLING.
- 5-10-Methylenetetrahydrofolate + dUMP → dTMP + Dihydrofolate in the cytosol. 5,10-Methylenetetrahydrofolate:dUMP C-methyltransferase (EC 2.1.1.45), encoded by GAP FILLING.
- H2O + 5-Amino-6--5-phosphoribitylaminouracil → Phosphate + H+ + 4--1-D-Ribitylamino-5-aminouracil in the cytosol. pyrimidine phosphatase (EC 3.1.3.-), encoded by GAP FILLING.
- H2O [cytosol] + ATP [cytosol] + Phosphate [extracellular] ⇌ ADP [cytosol] + 2 Phosphate [cytosol] + H+ [cytosol]. Orthophosphate-ABC transport (EC 3.6.3.27, 3.A.1.7.-, 7.3.2.1), encoded by GAP FILLING.
- H2O [cytosol] + ATP [cytosol] + Co2+ [extracellular] → ADP [cytosol] + Phosphate [cytosol] + H+ [cytosol] + Co2+ [cytosol]. Cobalt-ABC transport, encoded by GAP FILLING.
- H2O [cytosol] + ATP [cytosol] + Spermidine [extracellular] → ADP [cytosol] + Phosphate [cytosol] + H+ [cytosol] + Spermidine [cytosol]. Spermidine-ABC transport (EC 3.6.3.31), encoded by GAP FILLING.
- H2O [cytosol] + ATP [cytosol] + Thiamin [extracellular] → ADP [cytosol] + Phosphate [cytosol] + H+ [cytosol] + Thiamin [cytosol]. Thiamin-ABC transport (EC 7.6.2.p), encoded by GAP FILLING.
- ATP + Thiamin ⇌ AMP + TPP in the cytosol. ATP:thiamin pyrophosphotransferase (EC 2.7.6.2), encoded by GAP FILLING.
- H+ [extracellular] + Uridine [extracellular] ⇌ H+ [cytosol] + Uridine [cytosol]. Uridine ion-coupled transport, encoded by GAP FILLING.
- H+ [extracellular] + Guanosine [extracellular] ⇌ H+ [cytosol] + Guanosine [cytosol]. Guanosine ion-coupled transport, encoded by GAP FILLING.
- ATP + Guanosine ⇌ ADP + GMP in the cytosol. ATP:inosine 5'-phosphotransferase (EC 2.7.1.73), encoded by GAP FILLING.
- H+ [extracellular] + Folate [extracellular] ⇌ H+ [cytosol] + Folate [cytosol]. FOLt, encoded by GAP FILLING.
- L-Tryptophan [extracellular] + H+ [extracellular] ⇌ L-Tryptophan [cytosol] + H+ [cytosol]. L-tryptophan transport in via proton symport (EC 2.A.3.1.-), encoded by GAP FILLING.
- H2O [cytosol] + ATP [cytosol] + K+ [extracellular] → ADP [cytosol] + Phosphate [cytosol] + H+ [cytosol] + K+ [cytosol]. Potassium ABC transporter (EC 3.6.3.10, 3.6.3.12, 7.2.2.d), encoded by GAP FILLING.
- Nicotinamide ribonucleotide [extracellular] ⇌ Nicotinamide ribonucleotide [cytosol]. NMN permease, encoded by GAP FILLING.
- ATP + Nicotinamide ribonucleotide ⇌ NAD + PPi in the cytosol. ATP:nicotinamide-nucleotide adenylyltransferase (EC 2.7.7.1), encoded by GAP FILLING.
- H2O [cytosol] + ATP [cytosol] + 2 Ca2+ [cytosol] ⇌ ADP [cytosol] + Phosphate [cytosol] + 2 Ca2+ [extracellular] + H+ [extracellular]. Ca ATPase, encoded by GAP FILLING.
- CoA [extracellular] ⇌ CoA [cytosol]. CoA transporter, encoded by GAP FILLING.
- O2 + 2-Octaprenyl-6-methoxyphenol → H2O + 2-Octaprenyl-6-methoxy-1,4-benzoquinone in the cytosol. 2-octaprenyl-6-methoxyphenol hydroxylase, encoded by GAP FILLING.
- Phosphate + H+ + Glycogen ⇌ Glucose-1-phosphate + glycogen(n-1) in the cytosol. cpd00155 phosphorylase (EC 2.4.1.1), encoded by peg.439.
- UTP + Glucose-1-phosphate ⇌ PPi + UDP-glucose in the cytosol. UTP:alpha-D-glucose-1-phosphate uridylyltransferase (EC 2.7.7.9), encoded by GAP FILLING.
- Glucose-1-phosphate ⇌ D-glucose-6-phosphate in the cytosol. alpha-D-Glucose 1-phosphate 1,6-phosphomutase (EC 5.4.2.2), encoded by GAP FILLING.
- D-glucose-6-phosphate ⇌ beta-D-Glucose 6-phosphate in the cytosol. alpha-D-Glucose 6-phosphate ketol-isomerase (EC 5.1.3.15), encoded by peg.798.
- Glucose-1-phosphate + TTP ⇌ PPi + dTDPglucose in the cytosol. dTTP:alpha-D-glucose-1-phosphate thymidylyltransferase (EC 2.7.7.24), encoded by GAP FILLING.
- dTDPglucose → H2O + dTDP-4-oxo-6-deoxy-D-glucose in the cytosol. dTDPglucose 4,6-hydro-lyase (EC 4.2.1.46), encoded by INITIAL GAP FILLING.
- ADPglucose + glycogen(n-1) ⇌ ADP + Glycogen in the cytosol. glycogen synthase (ADPGlc) (EC 2.4.1.21), encoded by peg.877.
- H2O [cytosol] + ATP [cytosol] + Cu2+ [cytosol] → ADP [cytosol] + Phosphate [cytosol] + Cu2+ [extracellular] + H+ [cytosol]. Copper export via ATPase (EC 3.6.3.-, 3.6.3.4, 3.A.3.-.-), encoded by peg.965.
- H2O [cytosol] + ATP [cytosol] + Cu2+ [extracellular] → ADP [cytosol] + Phosphate [cytosol] + Cu2+ [cytosol] + H+ [cytosol]. Copper transport via ABC system, encoded by peg.965.